Pathway: Microbial metabolism in diverse environments - Achromobacter seleniivolatilans (part 2 of 3)
KEGG pathway asel01120
Organism: Achromobacter seleniivolatilans (Prokaryotes > Bacteria > Betaproteobacteria > Achromobacter)
Derived from the reference map by orthology, which does not show that the pathway is active here.

[Further reactions]
Acetyl-CoA <=> Malonyl-CoA. ATP + Acetyl-CoA + HCO3- <=> ADP + Orthophosphate + Malonyl-CoA (R00742, EC 6.4.1.2). Catalysed by acetyl-CoA carboxylase, biotin carboxylase subunit: accC (RAS12_18950); acetyl-CoA carboxylase carboxyl transferase subunit alpha: RAS12_00980; acetyl-CoA carboxylase carboxyl transferase subunit beta: accD (RAS12_15395); acetyl-CoA carboxylase biotin carboxyl carrier protein: accB (RAS12_18955).
3-Hydroxypropionyl-CoA <=> Propenoyl-CoA. 3-Hydroxypropionyl-CoA <=> Propenoyl-CoA + H2O (R03045, EC 4.2.1.17). Catalysed by enoyl-CoA hydratase: RAS12_19940; 3-hydroxyacyl-CoA dehydrogenase / enoyl-CoA hydratase / 3-hydroxybutyryl-CoA epimerase: RAS12_01175.
2-Hydroxymuconate semialdehyde <=> 2-Hydroxymuconate. 2-Hydroxymuconate semialdehyde + NAD+ + H2O <=> 2-Hydroxymuconate + NADH + H+ (R02762, EC 1.2.1.85). Catalysed by aminomuconate-semialdehyde/2-hydroxymuconate-6-semialdehyde dehydrogenase: RAS12_26790.
2-Hydroxymuconate <=> gamma-Oxalocrotonate (R03966, EC 5.3.2.6). Catalysed by 4-oxalocrotonate tautomerase: RAS12_04390, RAS12_14175, RAS12_30025.
2-Hydroxy-5-methyl-cis,cis-muconic semialdehyde <=> 2-Hydroxy-5-methyl-cis,cis-muconate. 2-Hydroxy-5-methyl-cis,cis-muconic semialdehyde + NAD+ + H2O <=> 2-Hydroxy-5-methyl-cis,cis-muconate + NADH + H+ (R05353, EC 1.2.1.85). Catalysed by aminomuconate-semialdehyde/2-hydroxymuconate-6-semialdehyde dehydrogenase: RAS12_26790.
2-Hydroxy-5-methyl-cis,cis-muconate <=> 2-Oxo-5-methyl-cis-muconate (R05389, EC 5.3.2.6). Catalysed by 4-oxalocrotonate tautomerase: RAS12_04390, RAS12_14175, RAS12_30025.
Acetoacetyl-CoA <=> (R)-3-Hydroxybutanoyl-CoA. (R)-3-Hydroxybutanoyl-CoA + NADP+ <=> Acetoacetyl-CoA + NADPH + H+ (R01977, EC 1.1.1.36). Catalysed by acetoacetyl-CoA reductase: phbB (RAS12_14755), RAS12_16045, phbB (RAS12_26135).
Oxaloacetate + Acetyl-CoA <=> Citrate. Citrate + CoA <=> Acetyl-CoA + H2O + Oxaloacetate (R00351, EC 2.3.3.1, 2.3.3.5). Catalysed by citrate synthase: RAS12_14955, RAS12_24920; 2-methylcitrate synthase: prpC.
Isocitrate <=> Oxalosuccinate. Isocitrate + NADP+ <=> Oxalosuccinate + NADPH + H+ (R01899, EC 1.1.1.42). Catalysed by isocitrate dehydrogenase: RAS12_08055, icd.
Oxalosuccinate <=> 2-Oxoglutarate. Oxalosuccinate <=> 2-Oxoglutarate + CO2 (R00268, EC 1.1.1.42). Catalysed by isocitrate dehydrogenase: RAS12_08055, icd.
2-Oxoglutarate <=> L-Glutamate. L-Glutamate + NADP+ + H2O <=> 2-Oxoglutarate + Ammonia + NADPH + H+ (R00248, EC 1.4.1.13, 1.4.1.3, 1.4.1.4). Catalysed by glutamate dehydrogenase (NAD(P)+): RAS12_09180; glutamate dehydrogenase (NADP+): gdhA (RAS12_23145); glutamate synthase (NADPH) large chain: RAS12_20695; glutamate synthase (NADPH) small chain: RAS12_20700.
D-Lysine <=> 6-Amino-2-oxohexanoate (R13034). Catalysed by D-lysine oxidase: RAS12_06400.
Delta1-Piperideine-2-carboxylate <=> L-Pipecolate. L-Pipecolate + NADP+ <=> Delta1-Piperideine-2-carboxylate + NADPH + H+ (R02203, EC 1.5.1.21). Catalysed by delta1-piperideine-2-carboxylate reductase: RAS12_00370.
L-2-Aminoadipate 6-semialdehyde <=> L-2-Aminoadipate (R13037). Catalysed by L-aminoadipate-semialdehyde dehydrogenase: RAS12_00230.
trans-Cinnamate <=> cis-3-(3-Carboxyethenyl)-3,5-cyclohexadiene-1,2-diol. trans-Cinnamate + Oxygen + NADH + H+ <=> cis-3-(3-Carboxyethenyl)-3,5-cyclohexadiene-1,2-diol + NAD+ (R06783, EC 1.14.12.19). Catalysed by 3-phenylpropionate/trans-cinnamate dioxygenase ferredoxin reductase component: RAS12_25475.
trans-3-Hydroxycinnamate <=> trans-2,3-Dihydroxycinnamate. trans-3-Hydroxycinnamate + Oxygen + NADH + H+ <=> trans-2,3-Dihydroxycinnamate + H2O + NAD+ (R06787, EC 1.14.13.127). Catalysed by 3-(3-hydroxy-phenyl)propionate hydroxylase: RAS12_17760, RAS12_26510.
Acetate <=> Acetyl-CoA. ATP + Acetate + CoA <=> AMP + Diphosphate + Acetyl-CoA (R00235, EC 6.2.1.1). Catalysed by acetyl-CoA synthetase: RAS12_10785, acs (RAS12_15180), RAS12_25870, acs (RAS12_29280).
10-Formyltetrahydrofolate <=> 5,10-Methenyltetrahydrofolate. 5,10-Methenyltetrahydrofolate + H2O <=> 10-Formyltetrahydrofolate + H+ (R01655, EC 3.5.4.9). Catalysed by methylenetetrahydrofolate dehydrogenase (NADP+) / methenyltetrahydrofolate cyclohydrolase: folD (RAS12_09825).
5,10-Methenyltetrahydrofolate <=> 5,10-Methylenetetrahydrofolate. 5,10-Methylenetetrahydrofolate + NADP+ <=> 5,10-Methenyltetrahydrofolate + NADPH (R01220, EC 1.5.1.5). Catalysed by methylenetetrahydrofolate dehydrogenase (NADP+) / methenyltetrahydrofolate cyclohydrolase: folD.
5,10-Methylenetetrahydrofolate <=> 5-Methyltetrahydrofolate. 5-Methyltetrahydrofolate + NAD+ <=> 5,10-Methylenetetrahydrofolate + NADH + H+ (R07168, EC 1.5.1.54). Catalysed by methylenetetrahydrofolate reductase (NADH): RAS12_04345, metF (RAS12_22890).
Fumarate <=> Succinate. Fumarate + Coenzyme M + Coenzyme B <=> Succinate + Coenzyme M 7-mercaptoheptanoylthreonine-phosphate heterodisulfide (R10660, EC 1.3.4.1). Catalysed by fumarate reductase (CoM/CoB) subunit A: RAS12_07370.
Naphthalene <=> cis-1,2-Dihydronaphthalene-1,2-diol. Naphthalene + Oxygen + NADH + H+ <=> cis-1,2-Dihydronaphthalene-1,2-diol + NAD+ (R02968, EC 1.14.12.12). Catalysed by naphthalene 1,2-dioxygenase ferredoxin component: RAS12_17395.
(2R)-3-Sulfolactate <=> 3-Sulfopyruvate. (2R)-3-Sulfolactate + NAD+ <=> 3-Sulfopyruvate + NADH + H+ (R07136, EC 1.1.1.37). Catalysed by malate dehydrogenase: RAS12_14990.
D-Galactonate <=> 2-Dehydro-3-deoxy-D-galactonate. D-Galactonate <=> 2-Dehydro-3-deoxy-D-galactonate + H2O (R03033, EC 4.2.1.6). Catalysed by galactonate dehydratase: dgoD (RAS12_25630).
3-Oxopropanoate <=> Acetyl-CoA. 3-Oxopropanoate + CoA + NAD+ <=> Acetyl-CoA + CO2 + NADH + H+ (R00705, EC 1.2.1.18, 1.2.1.27). Catalysed by malonate-semialdehyde dehydrogenase (acetylating) / methylmalonate-semialdehyde dehydrogenase: RAS12_15215, RAS12_26335.
3-Oxopropanoate <=> Acetyl-CoA. 3-Oxopropanoate + CoA + NADP+ <=> Acetyl-CoA + CO2 + NADPH + H+ (R00706, EC 1.2.1.18). Catalysed by malonate-semialdehyde dehydrogenase (acetylating) / methylmalonate-semialdehyde dehydrogenase: RAS12_15215, RAS12_26335.
(S)-Malate <=> Pyruvate + CO2. (S)-Malate + NADP+ <=> Pyruvate + CO2 + NADPH + H+ (R00216, EC 1.1.1.40). Catalysed by malate dehydrogenase (oxaloacetate-decarboxylating)(NADP+): RAS12_14920, RAS12_28050, RAS12_28750.
Thiosulfate <=> Tetrathionate. 2 Thiosulfate + 2 Ferricytochrome c <=> Tetrathionate + 2 Ferrocytochrome c (R00029, EC 1.8.2.2). Catalysed by thiosulfate dehydrogenase: RAS12_05990, RAS12_26090.
Salicylate <=> 2,5-Dihydroxybenzoate. Salicylate + NADH + Oxygen + H+ <=> 2,5-Dihydroxybenzoate + NAD+ + H2O (R07709, EC 1.14.13.172). Catalysed by naphthalene 1,2-dioxygenase ferredoxin component: RAS12_17395; salicylate 5-hydroxylase large subunit: RAS12_17385; salicylate 5-hydroxylase small subunit: RAS12_17390.
Salicylate <=> 2,5-Dihydroxybenzoate. Salicylate + NADPH + Oxygen + H+ <=> 2,5-Dihydroxybenzoate + NADP+ + H2O (R07710, EC 1.14.13.172). Catalysed by naphthalene 1,2-dioxygenase ferredoxin component: RAS12_17395; salicylate 5-hydroxylase large subunit: RAS12_17385; salicylate 5-hydroxylase small subunit: RAS12_17390.
Acetaldehyde <=> Acetate. Acetaldehyde + NAD+ + H2O <=> Acetate + NADH + H+ (R00710, EC 1.2.1.3). Catalysed by aldehyde dehydrogenase (NAD+): RAS12_10165, RAS12_25985.
Acetaldehyde <=> Acetate. Acetaldehyde + NADP+ + H2O <=> Acetate + NADPH + H+ (R00711, EC 1.2.1.-). Catalysed by aldehyde dehydrogenase: RAS12_23775.
Glycolate <=> Glyoxylate. Glycolate + Oxygen <=> Glyoxylate + Hydrogen peroxide (R00475, EC 1.1.3.15). Catalysed by glycolate dehydrogenase FAD-linked subunit: RAS12_13655; glycolate dehydrogenase FAD-binding subunit: glcE (RAS12_13650); glycolate dehydrogenase iron-sulfur subunit: glcF (RAS12_13645).
Glycolate <=> Glyoxylate. Glycolate + Acceptor <=> Glyoxylate + Reduced acceptor (R00476, EC 1.1.99.14). Catalysed by glycolate dehydrogenase FAD-linked subunit: RAS12_13655; glycolate dehydrogenase FAD-binding subunit: glcE; glycolate dehydrogenase iron-sulfur subunit: glcF.
Glycolate <=> Glyoxylate. Glycolate + NAD+ <=> Glyoxylate + NADH + H+ (R00717, EC 1.1.1.26). Catalysed by glyoxylate reductase: RAS12_25490.
Succinate <=> Succinyl-CoA. Succinyl-CoA + Acetate <=> Acetyl-CoA + Succinate (R10343, EC 2.8.3.18). Catalysed by succinyl-CoA:acetate CoA-transferase: RAS12_29830.
Fumarate + Acetoacetate <=> 4-Fumarylacetoacetate. Acetoacetate + Fumarate <=> 4-Fumarylacetoacetate + H2O (R01364, EC 3.7.1.2). Catalysed by fumarylacetoacetase: fahA (RAS12_26490).
(S)-Malate <=> Glyoxylate. (S)-Malate + CoA <=> Acetyl-CoA + H2O + Glyoxylate (R00472, EC 2.3.3.9). Catalysed by malate synthase: RAS12_22410.
Pyruvate <=> Phosphoenolpyruvate. ATP + Pyruvate <=> ADP + Phosphoenolpyruvate (R00200, EC 2.7.1.40). Catalysed by pyruvate kinase: pyk (RAS12_17720).
Phosphonoacetaldehyde <=> Acetaldehyde. Phosphonoacetaldehyde + H2O <=> Acetaldehyde + Orthophosphate (R00747, EC 3.11.1.1). Catalysed by phosphonoacetaldehyde hydrolase: RAS12_14095.
Pyruvate <=> Acetyl-CoA. Pyruvate + CoA + NAD+ <=> Acetyl-CoA + CO2 + NADH + H+ (R00209, EC 1.2.1.104). Catalysed by pyruvate dehydrogenase E1 component: aceE (RAS12_09810), aceE (RAS12_10900), mdeB (RAS12_14915); dihydrolipoyl dehydrogenase: RAS12_05780, lpdA (RAS12_09800), lpdA (RAS12_10110), lpdA (RAS12_14870), lpdA (RAS12_25085); pyruvate dehydrogenase E2 component (dihydrolipoyllysine-residue acetyltransferase): aceF (RAS12_09805), RAS12_24735, RAS12_25090.
Pyruvate + Succinate semialdehyde <=> 2,4-Dihydroxyhept-2-enedioate. Succinate semialdehyde + Pyruvate <=> 2,4-Dihydroxyhept-2-enedioate (R01647, EC 4.1.2.52). Catalysed by 4-hydroxy-2-oxoheptanedioate aldolase: hpaI (RAS12_02570), RAS12_04000.
Succinate semialdehyde <=> Succinate. Succinate semialdehyde + NAD+ + H2O <=> Succinate + NADH + H+ (R00713, EC 1.2.1.16). Catalysed by succinate-semialdehyde dehydrogenase / glutarate-semialdehyde dehydrogenase: RAS12_01315, RAS12_07075, RAS12_20390, RAS12_22185, RAS12_24750.
Succinate semialdehyde <=> Succinate. Succinate semialdehyde + NADP+ + H2O <=> Succinate + NADPH + H+ (R00714, EC 1.2.1.16, 1.2.1.79). Catalysed by succinate-semialdehyde dehydrogenase / glutarate-semialdehyde dehydrogenase: RAS12_01315, RAS12_07075, RAS12_20390, RAS12_22185, RAS12_24750.
(S)-3-Hydroxybutanoyl-CoA <=> Acetoacetyl-CoA. (S)-3-Hydroxybutanoyl-CoA + NADP+ <=> Acetoacetyl-CoA + NADPH + H+ (R01976, EC 1.1.1.157). Catalysed by 3-hydroxybutyryl-CoA dehydrogenase: RAS12_10520, RAS12_19760, RAS12_25035.
3-Methyl-cis,cis-hexadienedioate <=> 3-Methylmuconolactone (R09229, EC 5.5.1.1). Catalysed by muconate cycloisomerase: RAS12_08525.
Oxaloacetate <=> Phosphoenolpyruvate. GTP + Oxaloacetate <=> GDP + Phosphoenolpyruvate + CO2 (R00431, EC 4.1.1.32). Catalysed by phosphoenolpyruvate carboxykinase (GTP): RAS12_10780.
Oxaloacetate <=> Phosphoenolpyruvate. ITP + Oxaloacetate <=> IDP + Phosphoenolpyruvate + CO2 (R00726, EC 4.1.1.32). Catalysed by phosphoenolpyruvate carboxykinase (GTP): RAS12_10780.
Adipyl-CoA <=> 5-Carboxy-2-pentenoyl-CoA. Adipyl-CoA + FAD <=> 5-Carboxy-2-pentenoyl-CoA + FADH2 (R06943, EC 1.3.99.-). Catalysed by acyl-CoA dehydrogenase: RAS12_19770.
L-Glutamate <=> L-Glutamine. 2 L-Glutamate + NADP+ <=> L-Glutamine + 2-Oxoglutarate + NADPH + H+ (R00114, EC 1.4.1.13). Catalysed by glutamate synthase (NADPH) large chain: RAS12_20695; glutamate synthase (NADPH) small chain: RAS12_20700.
L-Glutamate <=> 2-Oxoglutarate. L-Glutamate + NAD+ + H2O <=> 2-Oxoglutarate + Ammonia + NADH + H+ (R00243, EC 1.4.1.3). Catalysed by glutamate dehydrogenase (NAD(P)+): RAS12_09180.
2-Oxoglutarate <=> Succinyl-CoA. 2-Oxoglutarate + CoA + NAD+ <=> Succinyl-CoA + CO2 + NADH + H+ (R08549, EC 1.2.1.105). Catalysed by 2-oxoglutarate dehydrogenase E1 component: RAS12_14880; dihydrolipoyl dehydrogenase: RAS12_05780, lpdA; 2-oxoglutarate dehydrogenase E2 component (dihydrolipoamide succinyltransferase): odhB (RAS12_14875).
L-Glutamate <=> 4-Aminobutanoate. L-Glutamate <=> 4-Aminobutanoate + CO2 (R00261, EC 4.1.1.15). Catalysed by glutamate decarboxylase: RAS12_18630.
4-Aminobutanoate <=> Succinate semialdehyde. 4-Aminobutanoate + 2-Oxoglutarate <=> Succinate semialdehyde + L-Glutamate (R01648, EC 2.6.1.19). Catalysed by 4-aminobutyrate aminotransferase: RAS12_01320; 4-aminobutyrate aminotransferase / (S)-3-amino-2-methylpropionate transaminase / 5-aminovalerate transaminase: RAS12_07080.
L-Glutamate <=> L-Glutamyl-tRNA(Glu). tRNA(Glu) + L-Glutamate + ATP <=> L-Glutamyl-tRNA(Glu) + Diphosphate + AMP (R05578, EC 6.1.1.17). Catalysed by glutamyl-tRNA synthetase: gltX (RAS12_18845).
L-Glutamyl-tRNA(Glu) <=> (S)-4-Amino-5-oxopentanoate. L-Glutamyl-tRNA(Glu) + NADPH + H+ <=> (S)-4-Amino-5-oxopentanoate + tRNA(Glu) + NADP+ (R04109, EC 1.2.1.70). Catalysed by glutamyl-tRNA reductase: hemA (RAS12_24875).
(S)-4-Amino-5-oxopentanoate <=> 5-Aminolevulinate. 5-Aminolevulinate <=> (S)-4-Amino-5-oxopentanoate (R02272, EC 5.4.3.8). Catalysed by glutamate-1-semialdehyde 2,1-aminomutase: hemL (RAS12_19080).
5-Aminolevulinate <=> Porphobilinogen. 2 5-Aminolevulinate <=> Porphobilinogen + 2 H2O (R00036, EC 4.2.1.24). Catalysed by porphobilinogen synthase: hemB (RAS12_22305).
Porphobilinogen <=> Hydroxymethylbilane. 4 Porphobilinogen + H2O <=> Hydroxymethylbilane + 4 Ammonia (R00084, EC 2.5.1.61). Catalysed by hydroxymethylbilane synthase: hemC (RAS12_13825).
Hydroxymethylbilane <=> Uroporphyrinogen III. Hydroxymethylbilane <=> Uroporphyrinogen III + H2O (R03165, EC 4.2.1.75). Catalysed by uroporphyrinogen-III synthase: RAS12_13820.
Uroporphyrinogen III <=> Precorrin 2. 2 S-Adenosyl-L-methionine + Uroporphyrinogen III <=> 2 S-Adenosyl-L-homocysteine + Precorrin 2 (R03194, EC 2.1.1.107). Catalysed by uroporphyrin-III C-methyltransferase / precorrin-2 dehydrogenase / sirohydrochlorin ferrochelatase: cysG (RAS12_28705); uroporphyrin-III C-methyltransferase: cobA (RAS12_03675); uroporphyrin-III C-methyltransferase: RAS12_13815.
Precorrin 2 <=> Sirohydrochlorin. Precorrin 2 + NAD+ <=> Sirohydrochlorin + NADH + H+ (R03947, EC 1.3.1.76). Catalysed by uroporphyrin-III C-methyltransferase / precorrin-2 dehydrogenase / sirohydrochlorin ferrochelatase: cysG.
Isocitrate <=> Glyoxylate. Isocitrate <=> Succinate + Glyoxylate (R00479, EC 4.1.3.1). Catalysed by isocitrate/methylisocitrate lyase: aceA.
3-Phospho-D-glycerate <=> 3-Phosphonooxypyruvate. 3-Phospho-D-glycerate + NAD+ <=> 3-Phosphonooxypyruvate + NADH + H+ (R01513, EC 1.1.1.95). Catalysed by D-3-phosphoglycerate dehydrogenase / 2-oxoglutarate reductase: RAS12_08450, RAS12_17655, serA (RAS12_19560).
D-Ribose 5-phosphate <=> 5-Phospho-alpha-D-ribose 1-diphosphate. ATP + D-Ribose 5-phosphate <=> AMP + 5-Phospho-alpha-D-ribose 1-diphosphate (R01049, EC 2.7.6.1). Catalysed by ribose-phosphate pyrophosphokinase: RAS12_26545.
D-Lysine <=> 6-Amino-2-oxohexanoate. D-Lysine + 2-Oxo acid <=> 6-Amino-2-oxohexanoate + D-Amino acid (R02851, EC 2.6.1.21). Catalysed by D-alanine transaminase: RAS12_22660.
L-Serine <=> O-Acetyl-L-serine. L-Serine + Acetyl-CoA <=> O-Acetyl-L-serine + CoA (R00586, EC 2.3.1.30). Catalysed by serine O-acetyltransferase: epsC (RAS12_01300), epsC (RAS12_07285).
L-Serine <=> 5,10-Methylenetetrahydromethanopterin. L-Serine + 5,6,7,8-Tetrahydromethanopterin <=> 5,10-Methylenetetrahydromethanopterin + Glycine + H2O (R09099, EC 2.1.2.1). Catalysed by glycine hydroxymethyltransferase: glyA.
2-Phospho-D-glycerate <=> 3-Phospho-D-glycerate (R01518, EC 5.4.2.11). Catalysed by 2,3-bisphosphoglycerate-dependent phosphoglycerate mutase: gpmA (RAS12_23575); 2,3-bisphosphoglycerate-dependent phosphoglycerate mutase: RAS12_29405.
alpha-D-Glucose 6-phosphate <=> beta-D-Fructose 6-phosphate (R02740, EC 5.3.1.9). Catalysed by glucose-6-phosphate isomerase: pgi.
Homogentisate <=> 4-Maleylacetoacetate. Homogentisate + Oxygen <=> 4-Maleylacetoacetate (R02519, EC 1.13.11.5). Catalysed by homogentisate 1,2-dioxygenase: hmgA (RAS12_26495).
4-Maleylacetoacetate <=> 4-Fumarylacetoacetate (R03181, EC 5.2.1.2). Catalysed by maleylacetoacetate isomerase: maiA (RAS12_14265), maiA (RAS12_25240).
2,5-Dihydroxybenzoate <=> Maleylpyruvate. 2,5-Dihydroxybenzoate + Oxygen <=> Maleylpyruvate (R02656, EC 1.13.11.4). Catalysed by gentisate 1,2-dioxygenase: RAS12_19735, gtdA (RAS12_25250).
3-Fumarylpyruvate <=> Fumarate + Pyruvate. 3-Fumarylpyruvate + H2O <=> Fumarate + Pyruvate (R01085, EC 3.7.1.20). Catalysed by fumarylpyruvate hydrolase: RAS12_13755, RAS12_25245.
4-Hydroxybenzoate <=> Phenol. 4-Hydroxybenzoate <=> Phenol + CO2 (R01238, EC 4.1.1.61). Catalysed by flavin prenyltransferase: RAS12_24895.
3,4-Dihydroxybenzoate <=> 3-Carboxy-cis,cis-muconate. 3,4-Dihydroxybenzoate + Oxygen <=> 3-Carboxy-cis,cis-muconate (R01631, EC 1.13.11.3). Catalysed by protocatechuate 3,4-dioxygenase, alpha subunit: pcaG (RAS12_07225); protocatechuate 3,4-dioxygenase, beta subunit: pcaH (RAS12_07220).
Formate <=> CO2. Formate + NAD+ <=> H+ + CO2 + NADH (R00519, EC 1.17.1.9). Catalysed by formate dehydrogenase major subunit: fdnG (RAS12_23705), fdhF (RAS12_28485); formate dehydrogenase iron-sulfur subunit: fdxH (RAS12_23710), RAS12_28490; formate dehydrogenase subunit delta: RAS12_28475; formate dehydrogenase subunit gamma: RAS12_23715, RAS12_28495.
Benzoyl-CoA <=> 2,3-Epoxy-2,3-dihydrobenzoyl-CoA. Benzoyl-CoA + NADPH + H+ + Oxygen <=> 2,3-Epoxy-2,3-dihydrobenzoyl-CoA + NADP+ + H2O (R09555, EC 1.14.13.208). Catalysed by benzoyl-CoA 2,3-epoxidase subunit A: boxA (RAS12_29165); benzoyl-CoA 2,3-epoxidase subunit B: boxB (RAS12_29160).
4-Hydroxybenzoate <=> 4-Hydroxybenzoyl-CoA. 4-Hydroxybenzoyl-CoA + H2O <=> 4-Hydroxybenzoate + CoA (R01301, EC 3.1.2.23). Catalysed by 4-hydroxybenzoyl-CoA thioesterase: RAS12_19135.
Benzoate <=> Benzoyl-CoA. ATP + Benzoate + CoA <=> AMP + Diphosphate + Benzoyl-CoA (R01422, EC 6.2.1.25). Catalysed by benzoate-CoA ligase: RAS12_29140.
3-Hydroxybenzoate <=> 2,5-Dihydroxybenzoate. 3-Hydroxybenzoate + Oxygen + NADH + H+ <=> 2,5-Dihydroxybenzoate + NAD+ + H2O (R02589, EC 1.14.13.24). Catalysed by 3-hydroxybenzoate 6-monooxygenase: RAS12_25220.
Methylamine <=> Formaldehyde. Methylamine + H2O + 2 Amicyanin <=> Formaldehyde + Ammonia + 2 Reduced amicyanin + 2 H+ (R00606, EC 1.4.9.1). Catalysed by methylamine dehydrogenase light chain: RAS12_12580, mauA (RAS12_16880); methylamine dehydrogenase heavy chain: RAS12_12595, RAS12_16895.
S-(Hydroxymethyl)glutathione <=> S-Formylglutathione. S-(Hydroxymethyl)glutathione + NAD+ <=> S-Formylglutathione + NADH + H+ (R06983, EC 1.1.1.284). Catalysed by S-(hydroxymethyl)glutathione dehydrogenase / alcohol dehydrogenase: RAS12_20145.
S-Formylglutathione <=> Formate. S-Formylglutathione + H2O <=> Formate + Glutathione (R00527, EC 3.1.2.12). Catalysed by S-formylglutathione hydrolase: fghA (RAS12_20685).
D-Gluconic acid <=> 2-Keto-D-gluconic acid. D-Gluconic acid + FAD <=> 2-Keto-D-gluconic acid + FADH2 (R01741, EC 1.1.99.3). Catalysed by gluconate 2-dehydrogenase alpha chain: RAS12_04520, RAS12_06575; gluconate 2-dehydrogenase gamma chain: RAS12_04515, RAS12_06580.
2-Dehydro-3-deoxy-D-gluconate <=> (4S)-4,6-Dihydroxy-2,5-dioxohexanoate. 2-Dehydro-3-deoxy-D-gluconate + NAD+ <=> (4S)-4,6-Dihydroxy-2,5-dioxohexanoate + NADH + H+ (R01542, EC 1.1.1.127). Catalysed by 2-dehydro-3-deoxy-D-gluconate 5-dehydrogenase: RAS12_24715.
L-Aspartate 4-semialdehyde <=> (2S,4S)-4-Hydroxy-2,3,4,5-tetrahydrodipicolinate. L-Aspartate 4-semialdehyde + Pyruvate <=> (2S,4S)-4-Hydroxy-2,3,4,5-tetrahydrodipicolinate + H2O (R10147, EC 4.3.3.7). Catalysed by 4-hydroxy-tetrahydrodipicolinate synthase: RAS12_00360, dapA (RAS12_00780), RAS12_16420, RAS12_16605, dapA (RAS12_22450), dapA (RAS12_25305).
Ectoine <=> 5-Hydroxyectoine. Ectoine + 2-Oxoglutarate + Oxygen <=> 5-Hydroxyectoine + Succinate + CO2 (R08050, EC 1.14.11.55). Catalysed by ectoine hydroxylase: thpD (RAS12_12485).
2-Oxohept-3-enedioate <=> 2,4-Dihydroxyhept-2-enedioate. 2-Oxohept-3-enedioate + H2O <=> 2,4-Dihydroxyhept-2-enedioate (R04132, EC 4.2.1.-). Catalysed by 2-oxo-hept-3-ene-1,7-dioate hydratase: hpaH (RAS12_02575), hpaH (RAS12_04005).
3-Hydroxypimeloyl-CoA <=> 3-Oxopimeloyl-CoA. 3-Hydroxypimeloyl-CoA + NAD+ <=> 3-Oxopimeloyl-CoA + NADH + H+ (R05305, EC 1.1.1.35). Catalysed by 3-hydroxyacyl-CoA dehydrogenase / enoyl-CoA hydratase / 3-hydroxybutyryl-CoA epimerase: RAS12_01175; 3-hydroxyacyl-CoA dehydrogenase: RAS12_01165, RAS12_04710.
3-Oxopimeloyl-CoA <=> Glutaryl-CoA. 3-Oxopimeloyl-CoA + CoA <=> Glutaryl-CoA + Acetyl-CoA (R05586, EC 2.3.1.16). Catalysed by acetyl-CoA acyltransferase: RAS12_01160, RAS12_03430, RAS12_04705, RAS12_24545.
(S)-Allantoin <=> Allantoate. (S)-Allantoin + H2O <=> Allantoate (R02425, EC 3.5.2.5). Catalysed by allantoinase: puuE (RAS12_14895).
Ammonia <=> L-Glutamine. ATP + L-Glutamate + Ammonia <=> ADP + Orthophosphate + L-Glutamine (R00253, EC 6.3.1.2). Catalysed by glutamine synthetase: RAS12_21945.
Urate <=> 5-Hydroxyisourate. Urate + NADH + H+ + Oxygen <=> 5-Hydroxyisourate + NAD+ + H2O (R09514, EC 1.14.13.113). Catalysed by FAD-dependent urate hydroxylase: RAS12_04120.
Acrylic acid <=> Propenoyl-CoA. Acetyl-CoA + Acrylic acid <=> Acetate + Propenoyl-CoA (R05509, EC 2.8.3.12). Catalysed by glutaconate CoA-transferase, subunit A: RAS12_01095; glutaconate CoA-transferase, subunit B: RAS12_01100.
Acrylic acid <=> Acrylamide. Acrylic acid + Ammonia <=> Acrylamide + H2O (R05551, EC 3.5.1.4). Catalysed by amidase: RAS12_03750, RAS12_04585, RAS12_12875, RAS12_29905.
Anthranilate <=> Anthraniloyl-CoA. ATP + Anthranilate + CoA <=> AMP + Diphosphate + Anthraniloyl-CoA (R00982, EC 6.2.1.32). Catalysed by 2-aminobenzoate-CoA ligase: RAS12_19140.
Anthraniloyl-CoA <=> 2-Amino-5-oxocyclohex-1-enecarbonyl-CoA. Anthraniloyl-CoA + Oxygen + 2 NADH + 2 H+ <=> 2-Amino-5-oxocyclohex-1-enecarbonyl-CoA + H2O + 2 NAD+ (R03998, EC 1.14.13.40). Catalysed by anthraniloyl-CoA monooxygenase: RAS12_19160.
Anthraniloyl-CoA <=> 2-Amino-5-oxocyclohex-1-enecarbonyl-CoA. Anthraniloyl-CoA + Oxygen + 2 NADPH + 2 H+ <=> 2-Amino-5-oxocyclohex-1-enecarbonyl-CoA + H2O + 2 NADP+ (R03999, EC 1.14.13.40). Catalysed by anthraniloyl-CoA monooxygenase: RAS12_19160.
Thiosulfate <=> Sulfite. Thiosulfate + Cyanide ion <=> Sulfite + Thiocyanate (R01931, EC 2.8.1.1). Catalysed by thiosulfate/3-mercaptopyruvate sulfurtransferase: RAS12_08295, RAS12_14120.
Thiosulfate <=> Tetrathionate. Tetrathionate + 2 e- <=> 2 Thiosulfate (R10150). Catalysed by tetrathionate reductase subunit B: RAS12_10610; tetrathionate reductase subunit C: nrfD (RAS12_10605).
D-Glucose 1-phosphate <=> UDP-glucose. UTP + D-Glucose 1-phosphate <=> Diphosphate + UDP-glucose (R00289, EC 2.7.7.9). Catalysed by UTP--glucose-1-phosphate uridylyltransferase: galU (RAS12_17065).
UDP-glucose <=> UDP-glucuronate. UDP-glucose + H2O + 2 NAD+ <=> UDP-glucuronate + 2 NADH + 2 H+ (R00286, EC 1.1.1.22). Catalysed by UDPglucose 6-dehydrogenase: RAS12_20575.
O-Phospho-L-serine <=> L-Serine. O-Phospho-L-serine + H2O <=> L-Serine + Orthophosphate (R00582, EC 3.1.3.3). Catalysed by phosphoserine phosphatase: serB (RAS12_05835), serB (RAS12_15640).
Ethanol <=> Acetaldehyde. Ethanol + NADP+ <=> Acetaldehyde + NADPH + H+ (R00746, EC 1.1.1.2). Catalysed by alcohol dehydrogenase (NADP+): RAS12_01850.
Ethanol <=> Acetaldehyde. Ethanol + NAD+ <=> Acetaldehyde + NADH + H+ (R00754, EC 1.1.1.1). Catalysed by S-(hydroxymethyl)glutathione dehydrogenase / alcohol dehydrogenase: RAS12_20145; alcohol dehydrogenase, propanol-preferring: RAS12_06320, adhP (RAS12_29215).
D-Fructose 1-phosphate <=> Glycerone phosphate. D-Fructose 1-phosphate <=> Glycerone phosphate + D-Glyceraldehyde (R02568, EC 4.1.2.13). Catalysed by fructose-bisphosphate aldolase, class II: fba.
alpha-D-Glucose <=> beta-D-Glucose (R01602, EC 5.1.3.3). Catalysed by aldose 1-epimerase: RAS12_00805.
beta-D-Glucose <=> D-Glucono-1,5-lactone. beta-D-Glucose + NAD+ <=> D-Glucono-1,5-lactone + NADH + H+ (R01520, EC 1.1.1.47). Catalysed by glucose 1-dehydrogenase: RAS12_05505.
